Thiamine metabolism in Staphylococcus epidermidis VCU126
Subsystem of AGORA2 Staphylococcus epidermidis VCU126, a genome-scale metabolic model of Staphylococcus epidermidis VCU126, version 2.01. It holds 13 reactions and 25 genes.

- Glycine + O2 → Hydrogen peroxide + Iminoglycine in the cytosol. Glycine oxidase (EC 1.4.3.19), encoded by 904342.3.1850.peg.
- 1-deoxy-D-xylulose 5-phosphate + Iminoglycine + Thiocarboxy-[ThiS protein] ⇌ 2-[(2R,5Z)-2-Carboxy-4-methylthiazol-5(2H)-ylidene]ethyl phosphate + 2 Water + proton + [ThiS protein] in the cytosol. Thiazole synthase, encoded by 904342.3.1852.peg.
- Glycine + Water + O2 → glyoxylate + Hydrogen peroxide + Ammonium in the cytosol. Glycine oxidase (EC 1.4.3.19, 1.4.3.3), encoded by SEVCU126_RS02040 or WP_002456682.1.
- Adenylyl-[ThiS protein] + S-sulfanylcysteine-[IscS protein] + Nicotinamide adenine dinucleotide phosphate - reduced ⇌ AMP + HS-[IscS protein] + Nicotinamide adenine dinucleotide phosphate + Thiocarboxy-[ThiS protein] in the cytosol. tRNA uracil 4-sulfurtransferase, encoded by 904342.3.1548_15.peg.
- ATP + L-cysteine + 1-deoxy-D-xylulose 5-phosphate + L-tyrosine → 4-Hydroxy-benzyl alcohol + 4-Methyl-5-(2-phosphoethyl)-thiazole + L-alanine + AMP + Carbon dioxide + Water + proton + Diphosphate in the cytosol. thiazole phosphate synthesis, encoded by SEVCU126_RS02030 and SEVCU126_RS02035 and (WP_002438997.1 or SEVCU126_RS08765 or EQW00_RS06155 [WP_001830848.1]) and SEVCU126_RS02025 and unknown genes.
- 2-Methyl-4-amino-5-hydroxymethylpyrimidine diphosphate + 4-Methyl-5-(2-phosphoethyl)-thiazole + proton → Diphosphate + Thiamin monophosphate in the cytosol. thiamine-phosphate diphosphorylase (EC 2.5.1.3), encoded by SEVCU126_RS01370 or SEVCU126_RS02045.
- ATP + Thiamin monophosphate → ADP + Thiamine diphosphate in the cytosol. thiamine-phosphate kinase (EC 2.7.4.16), encoded by EQW00_RS10825 [WP_001832075.1] or SEVCU126_RS04795.
- 2-Methyl-4-amino-5-hydroxymethylpyrimidine diphosphate + 4-Methyl-5-[2-(phosphonooxy)ethyl]-1,3-thiazole-2-carboxylate + 2 proton ⇌ Carbon dioxide + Diphosphate + Thiamin monophosphate in the cytosol. Thiamine-phosphate diphosphorylase, encoded by 904342.3.1849_5.peg or 904342.3.1982_5.peg.
- ATP + Thiamin → AMP + proton + Thiamine diphosphate in the cytosol. Thiamin Pyrophosphokinase (Ec 2.7.6.2), encoded by SEVCU126_RS05690.
- Water + Thiamin → 4-Amino-5-hydroxymethyl-2-methylpyrimidine + 4-Methyl-5-(2-hydroxyethyl)-thiazole + proton in the cytosol. thiaminase (EC 3.5.99.2), encoded by SEVCU126_RS01385 or (SEVCU126_RS07875 or WP_002475564.1).
- 4-Amino-5-hydroxymethyl-2-methylpyrimidine + ATP → 4-Amino-2-methyl-5-phosphomethylpyrimidine + ADP + proton in the cytosol. hydroxymethylpyrimidine kinase (ATP) (EC 2.7.1.49), encoded by SEVCU126_RS01380.
- 4-Amino-2-methyl-5-phosphomethylpyrimidine + ATP → 2-Methyl-4-amino-5-hydroxymethylpyrimidine diphosphate + ADP in the cytosol. phosphomethylpyrimidine kinase (EC 2.7.4.7), encoded by 904342.3.1980_18.peg.
- 4-Methyl-5-(2-hydroxyethyl)-thiazole + ATP → 4-Methyl-5-(2-phosphoethyl)-thiazole + ADP + proton in the cytosol. hydroxyethylthiazole kinase (EC 2.7.1.50), encoded by SEVCU126_RS01375 or thiM [WP_002469583.1].

Genes: 904342.3.1852.peg, 904342.3.1850.peg, SEVCU126_RS02040, WP_002456682.1, SEVCU126_RS01375, thiM, SEVCU126_RS01380, 904342.3.1980_18.peg, 904342.3.1548_15.peg, SEVCU126_RS02030, SEVCU126_RS02035, WP_002438997.1, SEVCU126_RS08765, EQW00_RS06155, SEVCU126_RS02025, SEVCU126_RS05690, SEVCU126_RS01385, SEVCU126_RS07875, WP_002475564.1, EQW00_RS10825, SEVCU126_RS04795, SEVCU126_RS01370, SEVCU126_RS02045, 904342.3.1849_5.peg, 904342.3.1982_5.peg